MYb121 (Mvgnu/glyclact): Reactions with no subsystem (part 2 of 2)
Organism: an organism or community that the file does not name
443 reactions and 16 genes.

215. GDP exchange (EX_gdp_e)
   GDP <=>  (extracellular space)

216. D-Glucose exchange (EX_glc__D_e)
   D-Glucose <=>  (extracellular space)

217. EX_glc__aD_e
   Alpha D-glucose <=>  (extracellular space)

218. D Gluconate exchange (EX_glcn__D_e)
   D Gluconate <=>  (extracellular space)

219. D-Gluconate exchange (EX_glcn_e)
   D-Gluconate <=>  (extracellular space)

220. D-Glucarate exchange (EX_glcr_e)
   D-Glucarate <=>  (extracellular space)

221. D-Glucuronate 1-phosphate exchange (EX_glcur1p_e)
   D-Glucuronate 1-phosphate <=>  (extracellular space)

222. D-Glucuronate exchange (EX_glcur_e)
   D-Glucuronate <=>  (extracellular space)

223. L-Glutamine exchange (EX_gln__L_e)
   L-Glutamine <=>  (extracellular space)

224. L-Glutamate exchange (EX_glu__L_e)
   L-Glutamate <=>  (extracellular space)

225. Gly asn L exchange (EX_gly_asn__L_e)
   Gly asn L <=>  (extracellular space)

226. Gly asp L exchange (EX_gly_asp__L_e)
   Gly asp L <=>  (extracellular space)

227. Gly-cys exchange (EX_gly_cys_e)
   Gly-Cys <=>  (extracellular space)

228. Glycine exchange (EX_gly_e)
   Glycine <=>  (extracellular space)

229. EX_gly_gln_e
   Gly-Gln <=>  (extracellular space)

230. Gly glu L exchange (EX_gly_glu__L_e)
   Gly glu L <=>  (extracellular space)

231. EX_gly_leu_e
   Gly-Leu <=>  (extracellular space)

232. Gly-met exchange (EX_gly_met_e)
   Gly-Met <=>  (extracellular space)

233. Gly-Phe exchange (EX_gly_phe_e)
   Gly-Phe <=>  (extracellular space)

234. Gly pro L exchange (EX_gly_pro__L_e)
   Gly pro L C7H12N2O3 <=>  (extracellular space)

235. Gly-tyr exchange (EX_gly_tyr_e)
   Gly-Tyr <=>  (extracellular space)

236. D-Glyceraldehyde exchange (EX_glyald_e)
   D-Glyceraldehyde <=>  (extracellular space)

237. Glycine betaine exchange (EX_glyb_e)
   Glycine betaine <=>  (extracellular space)

238. Glycerol 2-phosphate exchange (EX_glyc2p_e)
   Glycerol 2-phosphate <=>  (extracellular space)

239. Glycerol 3-phosphate exchange (EX_glyc3p_e)
   Glycerol 3-phosphate <=>  (extracellular space)

240. (R)-Glycerate exchange (EX_glyc__R_e)
   (R)-Glycerate <=>  (extracellular space)

241. Glycerol exchange (EX_glyc_e)
   Glycerol <=>  (extracellular space)

242. Glycolate exchange (EX_glyclt_e)
   Glycolate <=>  (extracellular space)

243. Exchange reaction for glycylglycine (EX_glygly_e)
   Glycylglycine <=>  (extracellular space)

244. GMP exchange (EX_gmp_e)
   GMP <=>  (extracellular space)

245. Guanosine exchange (EX_gsn_e)
   Guanosine <=>  (extracellular space)

246. Reduced glutathione exchange (EX_gthrd_e)
   Reduced glutathione <=>  (extracellular space)

247. GTP exchange (EX_gtp_e)
   GTP <=>  (extracellular space)

248. Guanine exchange (EX_gua_e)
   Guanine <=>  (extracellular space)

249. L-gulonate Exchange (EX_guln__L_e)
   L-gulonate <=>  (extracellular space)

250. H2 exchange (EX_h2_e)
   Hydrogen <=>  (extracellular space)

251. Hydrogen peroxide exchange (EX_h2o2_e)
   Hydrogen peroxide <=>  (extracellular space)

252. H2O exchange (EX_h2o_e)
   H2O <=>  (extracellular space)

253. Hydrogen sulfide exchange (EX_h2s_e)
   Hydrogen sulfide <=>  (extracellular space)

254. H+ exchange (EX_h_e)
   H+ <=>  (extracellular space)

255. EX hco3 LPAREN e RPAREN (EX_hco3_e)
   Bicarbonate <=>  (extracellular space)

256. Hexadecanoate (n-C16:0) exchange (EX_hdca_e)
   Hexadecanoate (n-C16:0) <=>  (extracellular space)

257. Hexadecenoate (n-C16:1) exchange (EX_hdcea_e)
   Hexadecenoate (n-C16:1) <=>  (extracellular space)

258. Hexanesulfonate exchange (EX_hexs_e)
   Hexanesulfonate <=>  (extracellular space)

259. L-Histidine exchange (EX_his__L_e)
   L-Histidine <=>  (extracellular space)

260. L-Homoserine exchange (EX_hom__L_e)
   L-Homoserine <=>  (extracellular space)

261. Hydroquinone exchange (EX_hqn_e)
   Hydroquinone <=>  (extracellular space)

262. Hexanoate (n-C6:0) exchange (EX_hxa_e)
   Hexanoate (n-C6:0) <=>  (extracellular space)

263. Hypoxanthine exchange (EX_hxan_e)
   Hypoxanthine <=>  (extracellular space)

264. Isobutyrate exchange (EX_ibt_e)
   Isobutyrate <=>  (extracellular space)

265. Isocitrate exchange (EX_icit_e)
   Isocitrate <=>  (extracellular space)

266. Indole 3 acetaldehyde exchange (EX_id3acald_e)
   Indole 3 acetaldehyde <=>  (extracellular space)

267. L-Idonate exchange (EX_idon__L_e)
   L-Idonate <=>  (extracellular space)

268. L-Isoleucine exchange (EX_ile__L_e)
   L-Isoleucine <=>  (extracellular space)

269. IMP exchange (EX_imp_e)
   IMP <=>  (extracellular space)

270. EX ind3ac LPAREN e RPAREN (EX_ind3ac_e)
   Indole 3 acetate <=>  (extracellular space)

271. Indole exchange (EX_indole_e)
   Indole <=>  (extracellular space)

272. Myo-Inositol exchange (EX_inost_e)
   Myo-Inositol <=>  (extracellular space)

273. Inosine exchange (EX_ins_e)
   Inosine <=>  (extracellular space)

274. Isethionic acid exchange (EX_isetac_e)
   Isethionic acid <=>  (extracellular space)

275. Isethionate exchange (EX_istnt_e)
   Isethionate <=>  (extracellular space)

276. K+ exchange (EX_k_e)
   Potassium <=>  (extracellular space)

277. D-lactate exchange (EX_lac__D_e)
   D-Lactate <=>  (extracellular space)

278. L-Lactate exchange (EX_lac__L_e)
   L-Lactate <=>  (extracellular space)

279. Lactose exchange (EX_lcts_e)
   Lactose <=>  (extracellular space)

280. L-Leucine exchange (EX_leu__L_e)
   L-Leucine <=>  (extracellular space)

281. Exchange reaction for leucylleucine (EX_leuleu_e)
   Leucylleucine <=>  (extracellular space)

282. Lipoate exchange (EX_lipoate_e)
   Lipoate <=>  (extracellular space)

283. Laminaribiose exchange (EX_lmn2_e)
   Laminaribiose <=>  (extracellular space)

284. Linoleic acid (all cis C18:2) exchange (EX_lnlc_e)
   Linoleic acid (all cis C18:2) n-6 <=>  (extracellular space)

285. D Lysine exchange (EX_lys__D_e)
   D-Lysine <=>  (extracellular space)

286. L-Lysine exchange (EX_lys__L_e)
   L-Lysine <=>  (extracellular space)

287. L-Lyxose exchange (EX_lyx__L_e)
   L-Lyxose <=>  (extracellular space)

288. EX m xyl LPAREN e RPAREN (EX_m_xyl_e)
   M-Xylene <=>  (extracellular space)

289. D-Malate exchange (EX_mal__D_e)
   D-Malate <=>  (extracellular space)

290. L-Malate exchange (EX_mal__L_e)
   L-Malate <=>  (extracellular space)

291. Maltose exchange (EX_malt_e)
   Maltose <=>  (extracellular space)

292. EX malthp LPAREN e RPAREN (EX_malthp_e)
   Maltoheptaose <=>  (extracellular space)

293. Maltohexaose exchange (EX_malthx_e)
   Maltohexaose <=>  (extracellular space)

294. Maltopentaose exchange (EX_maltpt_e)
   Maltopentaose <=>  (extracellular space)

295. Maltotriose exchange (EX_malttr_e)
   Maltotriose <=>  (extracellular space)

296. Maltotetraose exchange (EX_maltttr_e)
   Maltotetraose <=>  (extracellular space)

297. D-Mannose 6-phosphate exchange (EX_man6p_e)
   D-Mannose 6-phosphate <=>  (extracellular space)

298. D-Mannose exchange (EX_man_e)
   D-Mannose <=>  (extracellular space)

299. 2(alpha-D-Mannosyl)-D-glycerate exchange (EX_manglyc_e)
   2(alpha-D-Mannosyl)-D-glycerate <=>  (extracellular space)

300. Melibiose exchange (EX_melib_e)
   Melibiose <=>  (extracellular space)

301. Methanol exchange (EX_meoh_e)
   Methanol <=>  (extracellular space)

302. Met L ala L exchange (EX_met_L_ala__L_e)
   Met L ala L C8H16N2O3S <=>  (extracellular space)

303. D-Methionine exchange (EX_met__D_e)
   D-Methionine <=>  (extracellular space)

304. L-Methionine exchange (EX_met__L_e)
   L-Methionine <=>  (extracellular space)

305. 1-O-methyl-Beta-D-glucuronate exchange (EX_metglcur_e)
   1-O-methyl-Beta-D-glucuronate <=>  (extracellular space)

306. L methionine R oxide exchange (EX_metox__R_e)
   L methionine R oxide <=>  (extracellular space)

307. L Methionine S oxide exchange (EX_metox_e)
   L Methionine S oxide <=>  (extracellular space)

308. L-methionine-R-sulfoxide exchange (EX_metsox_R__L_e)
   L-methionine-R-sulfoxide <=>  (extracellular space)

309. L-Methionine S-oxide exchange (EX_metsox_S__L_e)
   L-Methionine Sulfoxide <=>  (extracellular space)

310. Mg exchange (EX_mg2_e)
   Magnesium <=>  (extracellular space)

311. S-Methyl-L-methionine exchange (EX_mmet_e)
   S-Methyl-L-methionine <=>  (extracellular space)

312. Mn2+ exchange (EX_mn2_e)
   Manganese <=>  (extracellular space)

313. D-Mannitol 1-phosphate exchange (EX_mnl1p_e)
   D-Mannitol 1-phosphate <=>  (extracellular space)

314. D-Mannitol exchange (EX_mnl_e)
   D-Mannitol <=>  (extracellular space)

315. Molybdate exchange (EX_mobd_e)
   Molybdate <=>  (extracellular space)

316. Methanesulfonate exchange (EX_mso3_e)
   Methanesulfonate <=>  (extracellular space)

317. (2R,4S)-2-methyl-2,3,3,4-tetrahydroxytetrahydrofuran exchange (EX_mththf_e)
   (2R,4S)-2-methyl-2,3,3,4-tetrahydroxytetrahydrofuran <=>  (extracellular space)

318. Nitrous oxide exchange (EX_n2o_e)
   Nitrous oxide <=>  (extracellular space)

319. Nicotinate exchange (EX_nac_e)
   Nicotinate <=>  (extracellular space)

320. Ammonia exchange (EX_nh4_e)
   Ammonium <=>  (extracellular space)

321. NMN exchange (EX_nmn_e)
   NMN <=>  (extracellular space)

322. Nitrite exchange (EX_no2_e)
   Nitrite <=>  (extracellular space)

323. Nitrate exchange (EX_no3_e)
   Nitrate <=>  (extracellular space)

324. Nitric oxide exchange (EX_no_e)
   Nitric oxide <=>  (extracellular space)

325. O2 exchange (EX_o2_e)
   O2 <=>  (extracellular space)

326. Superoxide anion exchange (EX_o2s_e)
   Superoxide anion <=>  (extracellular space)

327. Oxaloacetate exchange (EX_oaa_e), EC 5.3.2.2
   Oxaloacetate <=>  (extracellular space)

328. Octadecanoate (n-C18:0) exchange (EX_ocdca_e)
   Octadecanoate (n-C18:0) <=>  (extracellular space)

329. Octadecenoate (n-C18:1) exchange (EX_ocdcea_e)
   Octadecenoate (n-C18:1) <=>  (extracellular space)

330. Octanoate (n-C8:0) exchange (EX_octa_e)
   Octanoate (n-C8:0) <=>  (extracellular space)

331. Exchange of Ornithine (EX_orn__D_e)
   D-Ornithine <=>  (extracellular space)

332. Ornithine exchange (EX_orn_e)
   Ornithine <=>  (extracellular space)

333. Orotate exchange (EX_orot_e)
   Orotate <=>  (extracellular space)

334. Oxalate exchange (EX_oxa_e)
   Oxalate <=>  (extracellular space)

335. EX p xyl LPAREN e RPAREN (EX_p_xyl_e)
   P-methyltoluene <=>  (extracellular space)

336. Phenylacetic acid exchange (EX_pac_e)
   Phenylacetic acid <=>  (extracellular space)

337. Phenylacetaldehyde exchange (EX_pacald_e)
   Phenylacetaldehyde <=>  (extracellular space)

338. Phenylethyl alcohol exchange (EX_pea_e)
   Phenylethyl alcohol <=>  (extracellular space)

339. Phenethylamine exchange (EX_peamn_e)
   Phenethylamine <=>  (extracellular space)

340. Penicillin G exchange (EX_peng_e)
   Penicillin G C16H18N2O4S <=>  (extracellular space)

341. EX pentso3 LPAREN e RPAREN (EX_pentso3_e)
   Pentanesulfonate <=>  (extracellular space)

342. Phosphoenolpyruvate exchange (EX_pep_e)
   Phosphoenolpyruvate <=>  (extracellular space)

343. L-Phenylalanine exchange (EX_phe__L_e)
   L-Phenylalanine <=>  (extracellular space)

344. Protoheme exchange (EX_pheme_e)
   Protoheme <=>  (extracellular space)

345. 8 Phenyloctanoic acid exchange (EX_pheocta_e)
   8 Phenyloctanoic acid <=>  (extracellular space)

346. Phosphate exchange (EX_pi_e)
   Phosphate <=>  (extracellular space)

347. EX pime LPAREN e RPAREN (EX_pime_e)
   Pimelate <=>  (extracellular space)

348. (R)-Pantothenate exchange (EX_pnto__R_e)
   (R)-Pantothenate <=>  (extracellular space)

349. Propionate exchange (EX_ppa_e)
   Propionate (n-C3:0) <=>  (extracellular space)

350. Propanal exchange (EX_ppal_e)
   Propanal <=>  (extracellular space)

351. Propanoyl phosphate exchange (EX_ppap_e)
   Propanoyl phosphate <=>  (extracellular space)

352. EX_ppat_e
   Phosphonate <=>  (extracellular space)

353. Diphosphate exchange (EX_ppi_e)
   Diphosphate <=>  (extracellular space)

354. Phenylpropanoate exchange (EX_pppn_e)
   Phenylpropanoate <=>  (extracellular space)

355. Phosphonate exchange (EX_ppt_e)
   Phosphonate <=>  (extracellular space)

356. L-Proline exchange (EX_pro__L_e)
   L-Proline <=>  (extracellular space)

357. L-Prolinylglycine exchange (EX_progly_e)
   L-Prolinylglycine <=>  (extracellular space)

358. EX_prohisglu_e
   Proline-histidine-glutamine tripeptide <=>  (extracellular space)

359. O-Phospho-L-serine exchange (EX_pser__L_e)
   O-Phospho-L-serine <=>  (extracellular space)

360. EX_psuri_e
   Pseudouridine <=>  (extracellular space)

361. Pentanoate exchange (EX_pta_e)
   Pentanoate <=>  (extracellular space)

362. Putrescine exchange (EX_ptrc_e)
   Putrescine <=>  (extracellular space)

363. Pyridoxamine exchange (EX_pydam_e)
   Pyridoxamine <=>  (extracellular space)

364. Pyridoxal exchange (EX_pydx_e)
   Pyridoxal <=>  (extracellular space)

365. Pyridoxine exchange (EX_pydxn_e)
   Pyridoxine <=>  (extracellular space)

366. Pyoverdine  P putida specific  exchange (EX_pyovd_kt_e)
   Pyoverdine P putida specific <=>  (extracellular space)

367. Pyruvate exchange (EX_pyr_e)
   Pyruvate <=>  (extracellular space)

368. Quinate exchange (EX_quin_e)
   Quinate <=>  (extracellular space)

369. Alpha-D-Ribose 5-phosphate exchange (EX_r5p_e)
   Alpha-D-Ribose 5-phosphate <=>  (extracellular space)

370. Raffinose exchange (EX_raffin_e)
   Raffinose <=>  (extracellular space)

371. Ribitol exchange (EX_rbt_e)
   Ribitol <=>  (extracellular space)

372. D-Ribose exchange (EX_rib__D_e)
   D-Ribose <=>  (extracellular space)

373. L-Rhamnose exchange (EX_rmn_e)
   L-Rhamnose <=>  (extracellular space)

374. N-Ribosylnicotinamide Exchange (EX_rnam_e)
   N Ribosylnicotinamide <=>  (extracellular space)

375. EX s LPAREN e RPAREN (EX_s_e)
   Sulfur <=>  (extracellular space)

376. Salmochelin S4 exchange (EX_salchs4_e)
   Salmochelin-S4 <=>  (extracellular space)

377. Salmochelin S4 Fe III exchange (EX_salchs4fe_e)
   Salmochelin-S4-Fe-III <=>  (extracellular space)

378. Salicin exchange (EX_salcn_e)
   Salicin <=>  (extracellular space)

379. D-Sorbitol exchange (EX_sbt__D_e)
   D-Sorbitol <=>  (extracellular space)

380. Selenate exchange (EX_sel_e)
   Selenate <=>  (extracellular space)

381. D-Serine exchange (EX_ser__D_e)
   D-Serine <=>  (extracellular space)

382. L-Serine exchange (EX_ser__L_e)
   L-Serine <=>  (extracellular space)

383. EX_serglugly_e
   Serine-glutamine-glycine tripeptide <=>  (extracellular space)

384. Siroheme exchange (EX_sheme_e)
   Siroheme <=>  (extracellular space)

385. Shikimate exchange (EX_skm_e)
   Shikimate <=>  (extracellular space)

386. Selenite exchange (EX_slnt_e)
   Selenite <=>  (extracellular space)

387. Sulfite exchange (EX_so3_e)
   Sulfite <=>  (extracellular space)

388. Sulfate exchange (EX_so4_e)
   Sulfate <=>  (extracellular space)

389. Spermidine exchange (EX_spmd_e)
   Spermidine <=>  (extracellular space)

390. EX_stfrnB_e
   Staphyloferrin B <=>  (extracellular space)

391. Succinate exchange (EX_succ_e)
   Succinate <=>  (extracellular space)

392. Sucrose exchange (EX_sucr_e)
   Sucrose <=>  (extracellular space)

393. Sulfoacetate exchange (EX_sula_e)
   Sulfoacetate <=>  (extracellular space)

394. Sulfoacetate exchange (EX_sulfac_e)
   Sulfoacetate <=>  (extracellular space)

395. D Tagatose exchange (EX_tag__D_e)
   D-Tagatose <=>  (extracellular space)

396. D-tartrate exchange (EX_tartr__D_e)
   D-tartrate <=>  (extracellular space)

397. L-tartrate exchange (EX_tartr__L_e)
   L-tartrate <=>  (extracellular space)

398. Taurine exchange (EX_taur_e)
   Taurine <=>  (extracellular space)

399. Thiocyanate exchange (EX_tcynt_e)
   Thiocyanate <=>  (extracellular space)

400. Tetrathionate exchange (EX_tet_e)
   Tetrathionate <=>  (extracellular space)

401. Thiamin exchange (EX_thm_e)
   Thiamin <=>  (extracellular space)

402. L-Threonine exchange (EX_thr__L_e)
   L-Threonine <=>  (extracellular space)

403. L-Threonine O-3-phosphate exchange (EX_thrp_e)
   L-Threonine O-3-phosphate <=>  (extracellular space)

404. Thymine exchange (EX_thym_e)
   Thymine <=>  (extracellular space)

405. Thymidine exchange (EX_thymd_e)
   Thymidine <=>  (extracellular space)

406. Trimethylamine exchange (EX_tma_e)
   Trimethylamine <=>  (extracellular space)

407. Trimethylamine N-oxide exchange (EX_tmao_e)
   Trimethylamine N-oxide <=>  (extracellular space)

408. 2 4 6 Trinitrotoluene exchange (EX_tnt_e)
   2 4 6 Trinitrotoluene <=>  (extracellular space)

409. EX tol LPAREN e RPAREN (EX_tol_e)
   Toluene <=>  (extracellular space)

410. Trehalose exchange (EX_tre_e)
   Trehalose <=>  (extracellular space)

411. L-Tryptophan exchange (EX_trp__L_e)
   L-Tryptophan <=>  (extracellular space)

412. Thiosulfate exchange (EX_tsul_e)
   Thiosulfate <=>  (extracellular space)

413. Tetradecanoate (n-C14:0) exchange (EX_ttdca_e)
   Tetradecanoate (n-C14:0) <=>  (extracellular space)

414. Tetradecenoate (n-C14:1) exchange (EX_ttdcea_e)
   Tetradecenoate (n-C14:1) <=>  (extracellular space)

415. Trithionate Exchange (EX_tton_e)
   Trithionate <=>  (extracellular space)

416. Tyramine exchange (EX_tym_e)
   Tyramine <=>  (extracellular space)

417. L-Tyrosine exchange (EX_tyr__L_e)
   L-Tyrosine <=>  (extracellular space)

418. Phosphotyrosine exchange (EX_tyrp_e)
   Phosphotyrosine <=>  (extracellular space)

419. EX_uaccg_e
   UDP-N-acetyl-3-O-(1-carboxyvinyl)-D-glucosamine <=>  (extracellular space)

420. UDP-N-acetyl-D-glucosamine exchange (EX_uacgam_e)
   UDP-N-acetyl-D-glucosamine <=>  (extracellular space)

421. Undecaprenyl diphosphate exchange (EX_udcpdp_e)
   Undecaprenyl diphosphate <=>  (extracellular space)

422. Undecaprenyl phosphate exchange (EX_udcpp_e)
   Undecaprenyl phosphate <=>  (extracellular space)

423. UDP-N-acetyl-D-galactosamine exchange (EX_udpacgal_e)
   UDP-N-acetyl-D-galactosamine <=>  (extracellular space)

424. UDPglucose exchange (EX_udpg_e)
   UDPglucose <=>  (extracellular space)

425. UDPgalactose exchange (EX_udpgal_e)
   UDPgalactose <=>  (extracellular space)

426. UDP-D-glucuronate exchange (EX_udpglcur_e)
   UDP-D-glucuronate <=>  (extracellular space)

427. UMP exchange (EX_ump_e)
   UMP <=>  (extracellular space)

428. Uracil exchange (EX_ura_e)
   Uracil <=>  (extracellular space)

429. Urate exchange (EX_urate_e)
   Urate <=>  (extracellular space)

430. Urea exchange (EX_urea_e)
   Urea <=>  (extracellular space)

431. Uridine exchange (EX_uri_e)
   Uridine <=>  (extracellular space)

432. Vaccenic acid exchange (EX_vacc_e)
   Vaccenic acid <=>  (extracellular space)

433. L-Valine exchange (EX_val__L_e)
   L-Valine <=>  (extracellular space)

434. EX vanln LPAREN e RPAREN (EX_vanln_e)
   Vanillin <=>  (extracellular space)

435. EX vanlt LPAREN e RPAREN (EX_vanlt_e)
   Vanillate <=>  (extracellular space)

436. Xanthine exchange (EX_xan_e)
   Xanthine <=>  (extracellular space)

437. Xanthosine 5'-phosphate exchange (EX_xmp_e)
   Xanthosine 5'-phosphate <=>  (extracellular space)

438. Xanthosine exchange (EX_xtsn_e)
   Xanthosine <=>  (extracellular space)

439. D-Xylose exchange (EX_xyl__D_e)
   D-Xylose <=>  (extracellular space)

440. Xylobiose exchange (EX_xylb_e)
   Xylobiose <=>  (extracellular space)

441. L-Xylulose exchange (EX_xylu__L_e)
   L-Xylulose <=>  (extracellular space)

442. Zinc exchange (EX_zn2_e)
   Zinc <=>  (extracellular space)

443. Biomass reaction (Growth)
   0.000223 10-Formyltetrahydrofolate + 0.513689 L-Alanine + 0.000223 S-Adenosyl-L-methionine + 0.295792 L-Arginine + 0.241055 L-Asparagine + 0.241055 L-Aspartate + 54.1248 ATP + 0.005205 Calcium + 0.005205 Chloride + 0.000576 CoA + 0.0001 Co2+ + 0.133508 CTP + 0.000709 Copper + 0.09158 L-Cysteine + 0.026166 DATP + 0.027017 DCTP + 0.027017 DGTP + 0.026166 DTTP + 0.000223 FAD + 0.006715 Fe2+ + 0.007808 Iron (Fe3+) + 0.26316 L-Glutamine + 0.26316 L-Glutamate + 0.612638 Glycine + 0.215096 GTP + 48.6015 H2O + 0.094738 L-Histidine + 0.290529 L-Isoleucine + 0.195193 Potassium + 0.450531 L-Leucine + 0.343161 L-Lysine + 0.153686 L-Methionine + 0.008675 Magnesium + 0.000223 5,10-Methylenetetrahydrofolate + 0.000691 Manganese + 0.0001 Menaquinol 8 + 0.001831 NAD+ + 0.000447 NADP+ + 0.185265 L-Phenylalanine + 0.221055 L-Proline + 0.000223 Pyridoxal 5'-phosphate + 0.000223 Riboflavin C17H20N4O6 + 0.215792 L-Serine + 0.004338 Sulfate + 0.000223 5,6,7,8-Tetrahydrofolate + 0.000223 Thiamine diphosphate + 0.253687 L-Threonine + 0.056843 L-Tryptophan + 0.137896 L-Tyrosine + 0.1 Undecaprenyl-diphospho-N-acetylmuramoyl-(N-acetylglucosamine)-L-ala-D-glu-meso-2,6-diaminopimeloyl-D-ala-D-ala + 0.144104 UTP + 0.423162 L-Valine + 0.000341 Zinc => 53.95 ADP + 53.95 H+ + 53.9457 Phosphate + 0.773903 Diphosphate  (cytosol)